Path2Models BMID000000142115: Aminoacyl-tRNA biosynthesis
Organism: Pseudomonas stutzeri CCUG 29243
24 reactions and 27 genes.
The model assigns no subsystems; reactions are grouped by the KEGG pathway of their KEGG reaction, so a group may be only a fragment of its pathway. Arrows are two-way because the pipeline did not curate directions.

- H(+) + phosphate + L-selenocysteinyl-tRNA(Sec) <-> selenophosphate + L-seryl-tRNA(Sec) in the intracellular. selenophosphate:L-seryl-tRNASec selenium transferase (EC 2.9.1.1), encoded by A458_20470. KEGG R08219.
- H(+) + ATP + L-serine + tRNA(Sec) <-> diphosphate(3-) + AMP + L-seryl-tRNA(Sec) in the intracellular. L-serine:tRNASec ligase (AMP-forming) (EC 6.1.1.11), encoded by A458_09340. KEGG R08218.
- ATP + L-glutamate + tRNA(Glu) <-> diphosphate(3-) + AMP + L-glutamyl-tRNA(Glu) in the intracellular. L-glutamate:tRNA(Glu) ligase (AMP-forming) (EC 6.1.1.17, 6.1.1.24), encoded by A458_15730. KEGG R05578.
- H2O + ATP + L-glutamine zwitterion + L-glutamyl-tRNA(Glu) <-> 2 H(+) + ADP + L-glutamate + Gln-tRNA(Gln) + phosphate in the intracellular. Glu-tRNA(Gln):L-glutamine amido-ligase(ADP-forming) (EC 6.3.5.7), encoded by A458_16685 or A458_16690 or A458_16695. KEGG R03905.
- H(+) + diphosphate(3-) + AMP + Gln-tRNA(Gln) <-> ATP + L-glutamine zwitterion + tRNA(Gln) in the intracellular. L-Glutamine:tRNA(Gln) ligase (AMP-forming) (EC 6.1.1.18), encoded by A458_10540. KEGG R03652.
- H2O + ATP + L-glutamine zwitterion + L-aspartyl-tRNA(Asn) <-> 2 H(+) + ADP + L-glutamate + Asn-tRNA(Asn) + phosphate in the intracellular. Asp-tRNA(Asn):L-glutamine amido-ligase (ADP-forming) (EC 6.3.5.6), encoded by A458_16685 or A458_16690 or A458_16695. KEGG R04212.
- H(+) + diphosphate(3-) + AMP + L-isoleucyl-tRNA(Ile) <-> L-isoleucine zwitterion + ATP + tRNA(Ile) in the intracellular. L-Isoleucine:tRNA(Ile) ligase (AMP-forming) (EC 6.1.1.5), encoded by A458_16940. KEGG R03656.
- H(+) + diphosphate(3-) + AMP + L-histidyl-tRNA(His) <-> L-histidine zwitterion + ATP + tRNA(His) in the intracellular. L-Histidine:tRNA(His) ligase (AMP-forming) (EC 6.1.1.21), encoded by A458_05495. KEGG R03655.
- H(+) + diphosphate(3-) + AMP + L-phenylalanyl-tRNA(Phe) <-> ATP + tRNA(Phe) + L-phenylalanine in the intracellular. L-Phenylalanine:tRNA(Ala) ligase (AMP-forming) (EC 6.1.1.20), encoded by A458_12585 or A458_12590. KEGG R03660.
- 2 H(+) + diphosphate(3-) + AMP + Arg-tRNA(Arg) <-> ATP + L-argininium(1+) + tRNA(Arg) in the intracellular. L-Arginine:tRNA(Arg) ligase (AMP-forming) (EC 6.1.1.19), encoded by A458_18645. KEGG R03646.
- H(+) + ATP + L-cysteine zwitterion + tRNA(Cys) <-> diphosphate(3-) + AMP + L-cysteinyl-tRNA(Cys) in the intracellular. L-Cysteine:tRNA(Cys) ligase (AMP-forming) (EC 6.1.1.16), encoded by A458_10535. KEGG R03650.
- H(+) + diphosphate(3-) + AMP + glycyl-tRNA(Gly) <-> glycine + ATP + tRNA(Gly) in the intracellular. glycine:tRNA(Gly) ligase (AMP-forming) (EC 6.1.1.14), encoded by A458_00100 or A458_00105. KEGG R03654.
- ATP + L-aspartate(1-) + tRNA(Asp) <-> diphosphate(3-) + AMP + L-aspartyl-tRNA(Asn) in the intracellular. L-Aspartate:tRNA(Asp) ligase (AMP-forming) (EC 6.1.1.12, 6.1.1.23), encoded by A458_14725. KEGG R05577.
- H(+) + diphosphate(3-) + AMP + L-seryl-tRNA(Ser) <-> ATP + L-serine + tRNA(Ser) in the intracellular. L-Serine:tRNA(Ser) ligase (AMP-forming) (EC 6.1.1.11), encoded by A458_09340. KEGG R03662.
- H(+) + diphosphate(3-) + AMP + Met-tRNA(Met) <-> ATP + L-methionine zwitterion + tRNA(Met) in the intracellular. L-Methionine:tRNAMet ligase (AMP-forming) (EC 6.1.1.10), encoded by A458_07020. KEGG R03659.
- H(+) + diphosphate(3-) + AMP + L-valyl-tRNA(Val) <-> L-valine zwitterion + ATP + tRNA(Val) in the intracellular. L-Valine:tRNAVal ligase (AMP-forming) (EC 6.1.1.9), encoded by A458_05345. KEGG R03665.
- H(+) + diphosphate(3-) + AMP + Ala-tRNA(Ala) <-> ATP + L-alanine zwitterion + tRNA(Ala) in the intracellular. L-Alanine:tRNA(Ala) ligase (AMP-forming) (EC 6.1.1.7), encoded by A458_07300. KEGG R03038.
- H(+) + ATP + L-lysinium(1+) + MNXM95609 <-> diphosphate(3-) + AMP + L-lysyl-tRNA(Lys) in the intracellular. L-Lysine:tRNALys ligase (AMP-forming) (EC 6.1.1.6), encoded by A458_14445. KEGG R03658.
- H(+) + diphosphate(3-) + AMP + Leu-tRNA(Leu) <-> L-leucine zwitterion + ATP + tRNA(Leu) in the intracellular. L-Leucine:tRNA(Leu) ligase (AMP-forming) (EC 6.1.1.4), encoded by A458_02675. KEGG R03657.
- H(+) + diphosphate(3-) + AMP + L-threonyl-tRNA(Thr) <-> L-threonine zwitterion + ATP + tRNA(Thr) in the intracellular. L-Threonine:tRNA(Thr) ligase (AMP-forming) (EC 6.1.1.3), encoded by A458_12610. KEGG R03663.
- H(+) + diphosphate(3-) + AMP + L-tryptophyl-tRNA(Trp) <-> ATP + tRNA(Trp) + L-tryptophan zwitterion in the intracellular. L-Tryptophan -tRNA(Trp) ligase (AMP-forming) (EC 6.1.1.2), encoded by A458_03275 or A458_13015. KEGG R03664.
- H(+) + diphosphate(3-) + AMP + L-tyrosyl-tRNA(Tyr) <-> ATP + L-tyrosine zwitterion + tRNA(Tyr) in the intracellular. L-Tyrosine:tRNA(Tyr) ligase (AMP-forming) (EC 6.1.1.1), encoded by A458_18190. KEGG R02918.
- H(+) + diphosphate(3-) + AMP + L-prolyl-tRNA(Pro) <-> L-proline + ATP + tRNA(Pro) in the intracellular. L-proline:tRNA(Pro) ligase (AMP-forming) (EC 6.1.1.15), encoded by A458_14755. KEGG R03661.
- (6S)-5,6,7,8-tetrahydrofolate + N-formylmethionyl-tRNA(fMet) <-> 10-formyltetrahydrofolate(2-) + Met-tRNA(Met) in the intracellular. 10-Formyltetrahydrofolate:L-methionyl-tRNA N-formyltransferase (EC 2.1.2.9), encoded by A458_00160. KEGG R03940.